Reactions with no subsystem in Saccharomyces cerevisiae S288C (part 6 of 128)
Subsystem of modelSCE_Glucoseoxidase (edkerk/pcSecYeastSpecies), a genome-scale metabolic model of Saccharomyces cerevisiae S288C. It holds 21269 reactions and 874 genes.

- 1342 H2O + 671 ATP + 671 GTP + 25 Ala-tRNA(Ala) + 9 Arg-tRNA(Arg) + 12 Asn-tRNA(Asn) + 15 Asp-tRNA(Asp) + 2 Cys-tRNA(Cys) + 10 Gln-tRNA(Gln) + 23 Glu-tRNA(Glu) + 27 Gly-tRNA(Gly) + 2 His-tRNA(His) + 25 Ile-tRNA(Ile) + 32 Leu-tRNA(Leu) + 34 Lys-tRNA(Lys) + 4 Met-tRNA(Met) + 13 Phe-tRNA(Phe) + 14 Pro-tRNA(Pro) + 23 Ser-tRNA(Ser) + 17 Thr-tRNA(Thr) + Trp-tRNA(Trp) + 22 Tyr-tRNA(Tyr) + 25 Val-tRNA(Val) → 1342 H+ + 1342 phosphate + 671 ADP + 671 GDP + 25 tRNA(Ala) + 9 tRNA(Arg) + 12 tRNA(Asn) + 15 tRNA(Asp) + 2 tRNA(Cys) + 10 tRNA(Gln) + 23 tRNA(Glu) + 27 tRNA(Gly) + 2 tRNA(His) + 25 tRNA(Ile) + 32 tRNA(Leu) + 34 tRNA(Lys) + 4 tRNA(Met) + 13 tRNA(Phe) + 14 tRNA(Pro) + 23 tRNA(Ser) + 17 tRNA(Thr) + tRNA(Trp) + 22 tRNA(Tyr) + 25 tRNA(Val) + YBR046C_peptide in the cytoplasm. r_YBR046C_peptide_translation, no gene assigned.
- 326 H2O + 163 ATP + 163 GTP + 2 Ala-tRNA(Ala) + 2 Arg-tRNA(Arg) + 2 Asn-tRNA(Asn) + Asp-tRNA(Asp) + Cys-tRNA(Cys) + Gln-tRNA(Gln) + 5 Glu-tRNA(Glu) + 3 Gly-tRNA(Gly) + 3 His-tRNA(His) + 6 Ile-tRNA(Ile) + 9 Leu-tRNA(Leu) + 6 Lys-tRNA(Lys) + 4 Met-tRNA(Met) + 10 Phe-tRNA(Phe) + 2 Pro-tRNA(Pro) + 7 Ser-tRNA(Ser) + 6 Thr-tRNA(Thr) + Trp-tRNA(Trp) + 6 Tyr-tRNA(Tyr) + 4 Val-tRNA(Val) → 326 H+ + 326 phosphate + 163 ADP + 163 GDP + 2 tRNA(Ala) + 2 tRNA(Arg) + 2 tRNA(Asn) + tRNA(Asp) + tRNA(Cys) + tRNA(Gln) + 5 tRNA(Glu) + 3 tRNA(Gly) + 3 tRNA(His) + 6 tRNA(Ile) + 9 tRNA(Leu) + 6 tRNA(Lys) + 4 tRNA(Met) + 10 tRNA(Phe) + 2 tRNA(Pro) + 7 tRNA(Ser) + 6 tRNA(Thr) + tRNA(Trp) + 6 tRNA(Tyr) + 4 tRNA(Val) + YBR058C_A_peptide in the cytoplasm. r_YBR058C_A_peptide_translation, no gene assigned.
- YBR058C_A_peptide → YBR058C_A_translocate_1 in the cytoplasm. YBR058C_A_Post_translation_PSTA_sec_RAC_complex, no gene assigned.
- H2O + ATP + YBR058C_A_translocate_1 → H+ + phosphate + ADP + YBR058C_A_translocate_2 in the cytoplasm. YBR058C_A_Post_translation_PSTA_sec_Ssa1_Ydj1_Snl1_complex, no gene assigned.
- YBR058C_A_translocate_2 → YBR058C_A_translocate_3 in the cytoplasm. YBR058C_A_Post_translation_PSTA_sec_SEC61SEC63C_complex, no gene assigned.
- 2442 H2O + 1221 ATP + 1221 GTP + 50 Ala-tRNA(Ala) + 22 Arg-tRNA(Arg) + 26 Asn-tRNA(Asn) + 23 Asp-tRNA(Asp) + 10 Cys-tRNA(Cys) + 16 Gln-tRNA(Gln) + 24 Glu-tRNA(Glu) + 48 Gly-tRNA(Gly) + 11 His-tRNA(His) + 52 Ile-tRNA(Ile) + 54 Leu-tRNA(Leu) + 30 Lys-tRNA(Lys) + 18 Met-tRNA(Met) + 45 Phe-tRNA(Phe) + 19 Pro-tRNA(Pro) + 55 Ser-tRNA(Ser) + 29 Thr-tRNA(Thr) + 10 Trp-tRNA(Trp) + 29 Tyr-tRNA(Tyr) + 39 Val-tRNA(Val) → 2442 H+ + 2442 phosphate + 1221 ADP + 1221 GDP + 50 tRNA(Ala) + 22 tRNA(Arg) + 26 tRNA(Asn) + 23 tRNA(Asp) + 10 tRNA(Cys) + 16 tRNA(Gln) + 24 tRNA(Glu) + 48 tRNA(Gly) + 11 tRNA(His) + 52 tRNA(Ile) + 54 tRNA(Leu) + 30 tRNA(Lys) + 18 tRNA(Met) + 45 tRNA(Phe) + 19 tRNA(Pro) + 55 tRNA(Ser) + 29 tRNA(Thr) + 10 tRNA(Trp) + 29 tRNA(Tyr) + 39 tRNA(Val) + YBR068C_peptide in the cytoplasm. r_YBR068C_peptide_translation, no gene assigned.
- YBR068C_peptide → YBR068C_translocate_1 in the cytoplasm. YBR068C_Post_translation_PSTA_sec_RAC_complex, no gene assigned.
- H2O + ATP + YBR068C_translocate_1 → H+ + phosphate + ADP + YBR068C_translocate_2 in the cytoplasm. YBR068C_Post_translation_PSTA_sec_Ssa1_Ydj1_Snl1_complex, no gene assigned.
- YBR068C_translocate_2 → YBR068C_translocate_3 in the cytoplasm. YBR068C_Post_translation_PSTA_sec_SEC61SEC63C_complex, no gene assigned.
- 2482 H2O + 1241 ATP + 1241 GTP + 46 Ala-tRNA(Ala) + 23 Arg-tRNA(Arg) + 26 Asn-tRNA(Asn) + 22 Asp-tRNA(Asp) + 14 Cys-tRNA(Cys) + 19 Gln-tRNA(Gln) + 29 Glu-tRNA(Glu) + 43 Gly-tRNA(Gly) + 13 His-tRNA(His) + 47 Ile-tRNA(Ile) + 60 Leu-tRNA(Leu) + 30 Lys-tRNA(Lys) + 13 Met-tRNA(Met) + 40 Phe-tRNA(Phe) + 23 Pro-tRNA(Pro) + 60 Ser-tRNA(Ser) + 25 Thr-tRNA(Thr) + 11 Trp-tRNA(Trp) + 24 Tyr-tRNA(Tyr) + 52 Val-tRNA(Val) → 2482 H+ + 2482 phosphate + 1241 ADP + 1241 GDP + 46 tRNA(Ala) + 23 tRNA(Arg) + 26 tRNA(Asn) + 22 tRNA(Asp) + 14 tRNA(Cys) + 19 tRNA(Gln) + 29 tRNA(Glu) + 43 tRNA(Gly) + 13 tRNA(His) + 47 tRNA(Ile) + 60 tRNA(Leu) + 30 tRNA(Lys) + 13 tRNA(Met) + 40 tRNA(Phe) + 23 tRNA(Pro) + 60 tRNA(Ser) + 25 tRNA(Thr) + 11 tRNA(Trp) + 24 tRNA(Tyr) + 52 tRNA(Val) + YBR069C_peptide in the cytoplasm. r_YBR069C_peptide_translation, no gene assigned.
- YBR069C_peptide → YBR069C_translocate_1 in the cytoplasm. YBR069C_Post_translation_PSTA_sec_RAC_complex, no gene assigned.
- H2O + ATP + YBR069C_translocate_1 → H+ + phosphate + ADP + YBR069C_translocate_2 in the cytoplasm. YBR069C_Post_translation_PSTA_sec_Ssa1_Ydj1_Snl1_complex, no gene assigned.
- YBR069C_translocate_2 → YBR069C_translocate_3 in the cytoplasm. YBR069C_Post_translation_PSTA_sec_SEC61SEC63C_complex, no gene assigned.
- 954 H2O + 477 ATP + 477 GTP + 11 Ala-tRNA(Ala) + 11 Arg-tRNA(Arg) + 5 Asn-tRNA(Asn) + 6 Asp-tRNA(Asp) + 4 Cys-tRNA(Cys) + 7 Gln-tRNA(Gln) + 10 Glu-tRNA(Glu) + 16 Gly-tRNA(Gly) + 7 His-tRNA(His) + 20 Ile-tRNA(Ile) + 33 Leu-tRNA(Leu) + 19 Lys-tRNA(Lys) + 6 Met-tRNA(Met) + 14 Phe-tRNA(Phe) + 7 Pro-tRNA(Pro) + 17 Ser-tRNA(Ser) + 12 Thr-tRNA(Thr) + 4 Trp-tRNA(Trp) + 10 Tyr-tRNA(Tyr) + 19 Val-tRNA(Val) → 954 H+ + 954 phosphate + 477 ADP + 477 GDP + 11 tRNA(Ala) + 11 tRNA(Arg) + 5 tRNA(Asn) + 6 tRNA(Asp) + 4 tRNA(Cys) + 7 tRNA(Gln) + 10 tRNA(Glu) + 16 tRNA(Gly) + 7 tRNA(His) + 20 tRNA(Ile) + 33 tRNA(Leu) + 19 tRNA(Lys) + 6 tRNA(Met) + 14 tRNA(Phe) + 7 tRNA(Pro) + 17 tRNA(Ser) + 12 tRNA(Thr) + 4 tRNA(Trp) + 10 tRNA(Tyr) + 19 tRNA(Val) + YBR070C_peptide in the cytoplasm. r_YBR070C_peptide_translation, no gene assigned.
- YBR070C_peptide → YBR070C_translocate_1 in the cytoplasm. YBR070C signal peptide recognition, no gene assigned.
- YBR070C_translocate_1 → YBR070C_translocate_2 in the cytoplasm. YBR070C signal peptide recognition, no gene assigned.
- 2 H2O + 2 GTP + YBR070C_translocate_2 → H+ + 2 phosphate + 2 GDP + YBR070C_translocate_3 in the cytoplasm. Biding of YBR070C-SRPC-SRC to the translocator SEC61C SRCPC and SRC dissociation, no gene assigned.
- 2 H2O + 2 GTP + YBR070C_translocate_2 → H+ + 2 phosphate + 2 GDP + YBR070C_translocate_3 in the cytoplasm. Biding of YBR070C-SRPC-SRC to the translocator SEC61C alternative SRCPC and SRC dissociation, no gene assigned.
- 3906 H2O + 1953 ATP + 1953 GTP + 86 Ala-tRNA(Ala) + 42 Arg-tRNA(Arg) + 41 Asn-tRNA(Asn) + 53 Asp-tRNA(Asp) + 8 Cys-tRNA(Cys) + 28 Gln-tRNA(Gln) + 57 Glu-tRNA(Glu) + 73 Gly-tRNA(Gly) + 26 His-tRNA(His) + 77 Ile-tRNA(Ile) + 83 Leu-tRNA(Leu) + 78 Lys-tRNA(Lys) + 21 Met-tRNA(Met) + 29 Phe-tRNA(Phe) + 52 Pro-tRNA(Pro) + 64 Ser-tRNA(Ser) + 52 Thr-tRNA(Thr) + 3 Trp-tRNA(Trp) + 25 Tyr-tRNA(Tyr) + 78 Val-tRNA(Val) → 3906 H+ + 3906 phosphate + 1953 ADP + 1953 GDP + 86 tRNA(Ala) + 42 tRNA(Arg) + 41 tRNA(Asn) + 53 tRNA(Asp) + 8 tRNA(Cys) + 28 tRNA(Gln) + 57 tRNA(Glu) + 73 tRNA(Gly) + 26 tRNA(His) + 77 tRNA(Ile) + 83 tRNA(Leu) + 78 tRNA(Lys) + 21 tRNA(Met) + 29 tRNA(Phe) + 52 tRNA(Pro) + 64 tRNA(Ser) + 52 tRNA(Thr) + 3 tRNA(Trp) + 25 tRNA(Tyr) + 78 tRNA(Val) + YBR084W_peptide in the cytoplasm. r_YBR084W_peptide_translation, no gene assigned.
- 1234 H2O + 617 ATP + 617 GTP + 30 Ala-tRNA(Ala) + 13 Arg-tRNA(Arg) + 10 Asn-tRNA(Asn) + 14 Asp-tRNA(Asp) + 4 Cys-tRNA(Cys) + 11 Gln-tRNA(Gln) + 7 Glu-tRNA(Glu) + 35 Gly-tRNA(Gly) + 17 Ile-tRNA(Ile) + 29 Leu-tRNA(Leu) + 28 Lys-tRNA(Lys) + 12 Met-tRNA(Met) + 21 Phe-tRNA(Phe) + 5 Pro-tRNA(Pro) + 24 Ser-tRNA(Ser) + 15 Thr-tRNA(Thr) + 3 Trp-tRNA(Trp) + 11 Tyr-tRNA(Tyr) + 19 Val-tRNA(Val) → 1234 H+ + 1234 phosphate + 617 ADP + 617 GDP + 30 tRNA(Ala) + 13 tRNA(Arg) + 10 tRNA(Asn) + 14 tRNA(Asp) + 4 tRNA(Cys) + 11 tRNA(Gln) + 7 tRNA(Glu) + 35 tRNA(Gly) + 17 tRNA(Ile) + 29 tRNA(Leu) + 28 tRNA(Lys) + 12 tRNA(Met) + 21 tRNA(Phe) + 5 tRNA(Pro) + 24 tRNA(Ser) + 15 tRNA(Thr) + 3 tRNA(Trp) + 11 tRNA(Tyr) + 19 tRNA(Val) + YBR085W_peptide in the cytoplasm. r_YBR085W_peptide_translation, no gene assigned.
- 1874 H2O + 937 ATP + 937 GTP + 35 Ala-tRNA(Ala) + 15 Arg-tRNA(Arg) + 30 Asn-tRNA(Asn) + 42 Asp-tRNA(Asp) + 8 Cys-tRNA(Cys) + 16 Gln-tRNA(Gln) + 25 Glu-tRNA(Glu) + 31 Gly-tRNA(Gly) + 6 His-tRNA(His) + 19 Ile-tRNA(Ile) + 39 Leu-tRNA(Leu) + 21 Lys-tRNA(Lys) + 11 Met-tRNA(Met) + 28 Phe-tRNA(Phe) + 14 Pro-tRNA(Pro) + 30 Ser-tRNA(Ser) + 36 Thr-tRNA(Thr) + 7 Trp-tRNA(Trp) + 30 Tyr-tRNA(Tyr) + 25 Val-tRNA(Val) → 1874 H+ + 1874 phosphate + 937 ADP + 937 GDP + 35 tRNA(Ala) + 15 tRNA(Arg) + 30 tRNA(Asn) + 42 tRNA(Asp) + 8 tRNA(Cys) + 16 tRNA(Gln) + 25 tRNA(Glu) + 31 tRNA(Gly) + 6 tRNA(His) + 19 tRNA(Ile) + 39 tRNA(Leu) + 21 tRNA(Lys) + 11 tRNA(Met) + 28 tRNA(Phe) + 14 tRNA(Pro) + 30 tRNA(Ser) + 36 tRNA(Thr) + 7 tRNA(Trp) + 30 tRNA(Tyr) + 25 tRNA(Val) + YBR092C_peptide in the cytoplasm. r_YBR092C_peptide_translation, no gene assigned.
- YBR092C_peptide → YBR092C_translocate_1 in the cytoplasm. YBR092C signal peptide recognition, no gene assigned.
- YBR092C_translocate_1 → YBR092C_translocate_2 in the cytoplasm. YBR092C signal peptide recognition, no gene assigned.
- 2 H2O + 2 GTP + YBR092C_translocate_2 → H+ + 2 phosphate + 2 GDP + YBR092C_translocate_3 in the cytoplasm. Biding of YBR092C-SRPC-SRC to the translocator SEC61C SRCPC and SRC dissociation, no gene assigned.
- 2 H2O + 2 GTP + YBR092C_translocate_2 → H+ + 2 phosphate + 2 GDP + YBR092C_translocate_3 in the cytoplasm. Biding of YBR092C-SRPC-SRC to the translocator SEC61C alternative SRCPC and SRC dissociation, no gene assigned.
- 1874 H2O + 937 ATP + 937 GTP + 31 Ala-tRNA(Ala) + 14 Arg-tRNA(Arg) + 31 Asn-tRNA(Asn) + 41 Asp-tRNA(Asp) + 10 Cys-tRNA(Cys) + 16 Gln-tRNA(Gln) + 22 Glu-tRNA(Glu) + 28 Gly-tRNA(Gly) + 9 His-tRNA(His) + 21 Ile-tRNA(Ile) + 35 Leu-tRNA(Leu) + 23 Lys-tRNA(Lys) + 8 Met-tRNA(Met) + 27 Phe-tRNA(Phe) + 13 Pro-tRNA(Pro) + 37 Ser-tRNA(Ser) + 37 Thr-tRNA(Thr) + 7 Trp-tRNA(Trp) + 31 Tyr-tRNA(Tyr) + 27 Val-tRNA(Val) → 1874 H+ + 1874 phosphate + 937 ADP + 937 GDP + 31 tRNA(Ala) + 14 tRNA(Arg) + 31 tRNA(Asn) + 41 tRNA(Asp) + 10 tRNA(Cys) + 16 tRNA(Gln) + 22 tRNA(Glu) + 28 tRNA(Gly) + 9 tRNA(His) + 21 tRNA(Ile) + 35 tRNA(Leu) + 23 tRNA(Lys) + 8 tRNA(Met) + 27 tRNA(Phe) + 13 tRNA(Pro) + 37 tRNA(Ser) + 37 tRNA(Thr) + 7 tRNA(Trp) + 31 tRNA(Tyr) + 27 tRNA(Val) + YBR093C_peptide in the cytoplasm. r_YBR093C_peptide_translation, no gene assigned.
- YBR093C_peptide → YBR093C_translocate_1 in the cytoplasm. YBR093C signal peptide recognition, no gene assigned.
- YBR093C_translocate_1 → YBR093C_translocate_2 in the cytoplasm. YBR093C signal peptide recognition, no gene assigned.
- 2 H2O + 2 GTP + YBR093C_translocate_2 → H+ + 2 phosphate + 2 GDP + YBR093C_translocate_3 in the cytoplasm. Biding of YBR093C-SRPC-SRC to the translocator SEC61C SRCPC and SRC dissociation, no gene assigned.
- 2 H2O + 2 GTP + YBR093C_translocate_2 → H+ + 2 phosphate + 2 GDP + YBR093C_translocate_3 in the cytoplasm. Biding of YBR093C-SRPC-SRC to the translocator SEC61C alternative SRCPC and SRC dissociation, no gene assigned.
- 5822 H2O + 2911 ATP + 2911 GTP + 49 Ala-tRNA(Ala) + 62 Arg-tRNA(Arg) + 106 Asn-tRNA(Asn) + 77 Asp-tRNA(Asp) + 29 Cys-tRNA(Cys) + 51 Gln-tRNA(Gln) + 85 Glu-tRNA(Glu) + 49 Gly-tRNA(Gly) + 26 His-tRNA(His) + 137 Ile-tRNA(Ile) + 157 Leu-tRNA(Leu) + 91 Lys-tRNA(Lys) + 25 Met-tRNA(Met) + 80 Phe-tRNA(Phe) + 53 Pro-tRNA(Pro) + 140 Ser-tRNA(Ser) + 84 Thr-tRNA(Thr) + 11 Trp-tRNA(Trp) + 54 Tyr-tRNA(Tyr) + 89 Val-tRNA(Val) → 5822 H+ + 5822 phosphate + 2911 ADP + 2911 GDP + 49 tRNA(Ala) + 62 tRNA(Arg) + 106 tRNA(Asn) + 77 tRNA(Asp) + 29 tRNA(Cys) + 51 tRNA(Gln) + 85 tRNA(Glu) + 49 tRNA(Gly) + 26 tRNA(His) + 137 tRNA(Ile) + 157 tRNA(Leu) + 91 tRNA(Lys) + 25 tRNA(Met) + 80 tRNA(Phe) + 53 tRNA(Pro) + 140 tRNA(Ser) + 84 tRNA(Thr) + 11 tRNA(Trp) + 54 tRNA(Tyr) + 89 tRNA(Val) + YBR097W_peptide in the cytoplasm. r_YBR097W_peptide_translation, no gene assigned.
- YBR097W_peptide → YBR097W_translocate_1 in the cytoplasm. YBR097W_Post_translation_PSTA_sec_RAC_complex, no gene assigned.
- H2O + ATP + YBR097W_translocate_1 → H+ + phosphate + ADP + YBR097W_translocate_2 in the cytoplasm. YBR097W_Post_translation_PSTA_sec_Ssa1_Ydj1_Snl1_complex, no gene assigned.
- YBR097W_translocate_2 → YBR097W_translocate_3 in the cytoplasm. YBR097W_Post_translation_PSTA_sec_SEC61SEC63C_complex, no gene assigned.
- H+ + NADPH + L-aspartate 4-semialdehyde → NADP(+) + L-homoserine in the cytoplasm. homoserine dehydrogenase (NADP), encoded by HOM6.
- H+ + ornithine → CO2 + putrescine in the cytoplasm. ornithine decarboxylase, encoded by SPE1.
- urea + ureidoglycolic acid → H2O + allantoate in the cytoplasm. allantoate amidinohydrolase, encoded by DAL2.
- H2O + allantoate → urea + ureidoglycolic acid in the cytoplasm. allantoate amidinohydrolase, encoded by DAL2.
- ATP + bicarbonate + urea → H+ + phosphate + ADP + urea-1-carboxylic acid in the cytoplasm. urea carboxylase, encoded by DUR12.
- 3 H+ + H2O + urea-1-carboxylic acid → 2 ammonium + 2 CO2 in the cytoplasm. allophanate hydrolase, encoded by DUR12.
- urea → H2O + Cyanamide in the cytoplasm. urea hydro-lyase (cyanamide-forming), encoded by DDI3.
- H2O + Cyanamide → urea in the cytoplasm. urea hydro-lyase (cyanamide-forming), encoded by DDI3.
- urea → H2O + Cyanamide in the cytoplasm. urea hydro-lyase (cyanamide-forming), encoded by DDI2.
- H2O + Cyanamide → urea in the cytoplasm. urea hydro-lyase (cyanamide-forming), encoded by DDI2.
- 2 H+ + H2O + ureidoglycolic acid → 2 ammonium + CO2 + glyoxylate in the cytoplasm. ureidoglycolate hydrolase, encoded by DAL3.
- H+ + NADH + glyoxylate → NAD + glycolate in the cytoplasm. Glycolate:NAD+ oxidoreductase, encoded by GOR1.
- NAD + glycolate → H+ + NADH + glyoxylate in the cytoplasm. Glycolate:NAD+ oxidoreductase, encoded by GOR1.
- 3-oxalomalate(3-) ⇌ glyoxylate + oxaloacetate in the cytoplasm. 3-oxalomalate glyoxylate-lyase (oxaloacetate-forming), no gene assigned.
- 2-hydroxyglutarate ⇌ 3 H+ + glyoxylate + propionyl-CoA in the cytoplasm. seed:rxn00681, no gene assigned.
- H2O + glyoxylate + propionyl-CoA → H+ + CoA + (2R,3S)-3-methylmalate in the cytoplasm. malate/beta-methylmalate synthase, no gene assigned.
- NAD + (2R,3S)-3-methylmalate → NADH + CO2 + 2-oxobutanoate in the cytoplasm. (2R,3S)-3-methylmalate:NAD+ oxidoreductase, no gene assigned.
- ammonium + oxaloacetate → Threo-3-hydroxy-L-aspartate in the cytoplasm. threo-3-hydroxy-L-aspartate ammonia-lyase, encoded by SRY1.
- Threo-3-hydroxy-L-aspartate → ammonium + oxaloacetate in the cytoplasm. threo-3-hydroxy-L-aspartate ammonia-lyase, encoded by SRY1.
- H+ + allantoate → H2O + allantoin in the cytoplasm. allantoinase, reaction, encoded by DAL1.
- H2O + allantoin → H+ + allantoate in the cytoplasm. allantoinase, reaction, encoded by DAL1.
- NAD + CoA + 3-oxopropanoate → NADH + acetyl-CoA + CO2 in the cytoplasm. 3-Oxopropanoate:NAD+ oxidoreductase (decarboxylating, CoA-acetylating), no gene assigned.
- H+ + 3-oxopropanoate → CO2 + acetaldehyde in the cytoplasm. 3-oxopropanoate carboxy-lyase, no gene assigned.
- 3-methyl-2-oxobutanoate → 3-hydroxy-3-methyl-2-oxobutanoate in the cytoplasm. Dihydroxy-acid dehydratase, mitochondrial, no gene assigned.
- H2O + L-histidinol phosphate → phosphate + L-histidinol in the cytoplasm. histidinol-phosphatase, encoded by HIS2.
- 2 NAD + H2O + L-histidinol → 3 H+ + 2 NADH + L-histidine in the cytoplasm. histidinol dehydrogenase, encoded by HIS4.
- H2O + O-succinyl-L-homoserine → H+ + ammonium + 2-oxobutanoate + succinate in the cytoplasm. O-Succinyl-L-homoserine succinate-lyase (deaminating; 2-oxobutanoate-forming), encoded by YML082W.
- chorismate → prephenate in the cytoplasm. chorismate mutase, encoded by ARO7.
- H+ + prephenate → H2O + CO2 + keto-phenylpyruvate in the cytoplasm. prephenate dehydratase, encoded by PHA2.
- chorismate → pyruvate + 4-hydroxybenzoate in the cytoplasm. chorismate pyruvate lyase, no gene assigned.
- 4-hydroxybenzoate + nonaprenyl diphosphate → 2 H+ + diphosphate + nonaprenyl 4-hydroxybenzoate in the cytoplasm. CAAX farnesyltransferase, encoded by RAM1 and RAM2.
- 2 H+ + diphosphate + nonaprenyl 4-hydroxybenzoate → 4-hydroxybenzoate + nonaprenyl diphosphate in the cytoplasm. CAAX farnesyltransferase, encoded by RAM1 and RAM2.
- H2O + phosphoenolpyruvate → 2-phospho-D-glyceric acid in the cytoplasm. enolase, encoded by ERR2. Closed in the default model.
- 2-phospho-D-glyceric acid → H2O + phosphoenolpyruvate in the cytoplasm. enolase, encoded by ERR2. Closed in the default model.
- H2O + phosphoenolpyruvate → 2-phospho-D-glyceric acid in the cytoplasm. enolase, encoded by ENO1.
- 2-phospho-D-glyceric acid → H2O + phosphoenolpyruvate in the cytoplasm. enolase, encoded by ENO1.
- H2O + phosphoenolpyruvate → 2-phospho-D-glyceric acid in the cytoplasm. enolase, encoded by ENO2.
- 2-phospho-D-glyceric acid → H2O + phosphoenolpyruvate in the cytoplasm. enolase, encoded by ENO2.
- H2O + phosphoenolpyruvate → 2-phospho-D-glyceric acid in the cytoplasm. enolase, encoded by ERR3.
- 2-phospho-D-glyceric acid → H2O + phosphoenolpyruvate in the cytoplasm. enolase, encoded by ERR3.
- H2O + phosphoenolpyruvate → 2-phospho-D-glyceric acid in the cytoplasm. enolase, encoded by ERR1. Closed in the default model.
- 2-phospho-D-glyceric acid → H2O + phosphoenolpyruvate in the cytoplasm. enolase, encoded by ERR1. Closed in the default model.
- H+ + phosphoenolpyruvate + ADP → pyruvate + ATP in the cytoplasm. pyruvate kinase, encoded by CDC19.
- H+ + phosphoenolpyruvate + ADP → pyruvate + ATP in the cytoplasm. pyruvate kinase, encoded by PYK2.
- 2-phospho-D-glyceric acid → 3-phosphonato-D-glycerate(3-) in the cytoplasm. phosphoglycerate mutase, encoded by YOR283W.
- NAD + 3-phosphonato-D-glycerate(3-) → H+ + NADH + 3-phospho-hydroxypyruvate in the cytoplasm. phosphoglycerate dehydrogenase, encoded by SER3.
- NAD + 3-phosphonato-D-glycerate(3-) → H+ + NADH + 3-phospho-hydroxypyruvate in the cytoplasm. phosphoglycerate dehydrogenase, encoded by SER33.
- ATP + 3-phosphonato-D-glycerate(3-) → ADP + 1,3-bisphospho-D-glycerate in the cytoplasm. phosphoglycerate kinase, encoded by PGK1.
- ADP + 1,3-bisphospho-D-glycerate → ATP + 3-phosphonato-D-glycerate(3-) in the cytoplasm. phosphoglycerate kinase, encoded by PGK1.
- 3-phosphonato-D-glycerate(3-) → 2-phospho-D-glyceric acid in the cytoplasm. phosphoglycerate mutase, encoded by YOR283W.
- 2-phospho-D-glyceric acid → 3-phosphonato-D-glycerate(3-) in the cytoplasm. phosphoglycerate mutase, encoded by GPM1.
- 3-phosphonato-D-glycerate(3-) → 2-phospho-D-glyceric acid in the cytoplasm. phosphoglycerate mutase, encoded by GPM1.
- NAD + xylitol → H+ + NADH + D-xylulose in the cytoplasm. xylitol dehydrogenase (D-xyulose-forming), encoded by XYL2.
- ATP + D-xylulose → H+ + ADP + D-xylulose 5-phosphate in the cytoplasm. xylulokinase, encoded by XKS1.
- ATP + shikimate → H+ + 3-phosphoshikimic acid + ADP in the cytoplasm. shikimate kinase, encoded by ARO1.
- H2O + pyridoxamine 5'-phosphate → phosphate + pyridoxamine in the cytoplasm. pyridoxamine phosphatase, no gene assigned.
- ATP + pyridoxal → H+ + ADP + pyridoxal 5'-phosphate in the cytoplasm. pyridoxal kinase, encoded by BUD17.
- H+ + NADPH + pyridoxal → NADP(+) + pyridoxine in the cytoplasm. Pyridoxine:NADP+ 4-oxidoreductase, encoded by YPR127W.
- oxygen + pyridoxine → hydrogen peroxide + pyridoxal in the cytoplasm. pyridoxine oxidase, encoded by PDX3.
- ATP + pyridoxine → H+ + ADP + pyridoxine 5'-phosphate in the cytoplasm. pyridoxine kinase, encoded by BUD16.
- H+ + NADPH + 2-methylbutanal → NADP(+) + 2-methylbutanol in the cytoplasm. aldehyde dehydrogenase (2-methylbutanol, NADP), encoded by YPR1.
- H+ + NADPH + 2-methylbutanal → NADP(+) + 2-methylbutanol in the cytoplasm. aldehyde dehydrogenase (2-methylbutanol, NADP), encoded by ADH6.
- H+ + (S)-3-methyl-2-oxopentanoate → CO2 + 2-methylbutanal in the cytoplasm. 3-methyl-2-oxopentanoate decarboxylase, encoded by PDC6.
- H+ + (S)-3-methyl-2-oxopentanoate → CO2 + 2-methylbutanal in the cytoplasm. 3-methyl-2-oxopentanoate decarboxylase, encoded by PDC1.
- H+ + (S)-3-methyl-2-oxopentanoate → CO2 + 2-methylbutanal in the cytoplasm. 3-methyl-2-oxopentanoate decarboxylase, encoded by PDC5.
- NAD + 5,10-methylenetetrahydrofolate → NADH + 5,10-methenyl-THF in the cytoplasm. methylenetetrahydrofolate dehydrogenase (NAD), encoded by MTD1.
- D-erythro-1-(imidazol-4-yl)glycerol 3-phosphate → H2O + 3-(imidazol-4-yl)-2-oxopropyl dihydrogen phosphate in the cytoplasm. imidazoleglycerol-phosphate dehydratase, encoded by HIS3.
- 2 H+ + 5'-phosphoribosyl-5-aminoimidazole → phosphate + 4-amino-5-hydroxymethyl-2-methylpyrimidine + glycolaldehyde in the cytoplasm. 4-amino-5-hydroxymethyl-2-methylpyrimidine synthetase, encoded by THI5.
- CO2 + ATP + 7,8-diaminononanoate → 3 H+ + phosphate + ADP + dethiobiotin in the cytoplasm. dethiobiotin synthase, encoded by BIO4.
- dethiobiotin + polysulphur → 2 H+ + biotin in the cytoplasm. biotin synthase, encoded by BIO2.
- 2 H+ + biotin → dethiobiotin + polysulphur in the cytoplasm. biotin synthase, encoded by BIO2.
- 3 H+ + phosphate + ADP + dethiobiotin → CO2 + ATP + 7,8-diaminononanoate in the cytoplasm. dethiobiotin synthase, encoded by BIO4.
- H+ + ATP + biotin → diphosphate + biotinyl-5'-AMP in the cytoplasm. biotin-[acetyl-CoA-carboxylase] ligase, encoded by BPL1.
- H+ + NADPH + L-2-amino-3-oxobutanoate → NADP(+) + L-allothreonine in the cytoplasm. L-allo-threonine dehydrogenase, encoded by ORA1.
- L-allothreonine → acetaldehyde + L-glycine in the cytoplasm. L-allo-threonine aldolase, encoded by GLY1.
- H+ + L-2-amino-3-oxobutanoate → CO2 + aminoacetone in the cytoplasm. L-2-amino-3-oxobutanoate decarboxylation (spontaneous), no gene assigned.
- H2O + oxygen + aminoacetone → ammonium + hydrogen peroxide + methylglyoxal in the cytoplasm. Aminoacetone:oxygen oxidoreductase(deaminating)(flavin-containing), no gene assigned.
- S-methyl-5-thio-alpha-D-ribose 1-phosphate → S-methyl-5-thio-D-ribulose 1-phosphate in the cytoplasm. 5-methylthioribose-1-phosphate isomerase, encoded by MRI1.
- S-methyl-5-thio-D-ribulose 1-phosphate → 5-(methylsulfanyl)-2,3-dioxopentyl phosphate + H2O in the cytoplasm. 5-methylthio-5-deoxy-D-ribulose 1-phosphate dehydratase, encoded by MDE1.
- 5-(methylsulfanyl)-2,3-dioxopentyl phosphate + 3 H2O → 6 H+ + 4-methylthio-2-oxobutanoate + formate + phosphate in the cytoplasm. 2,3-diketo-5-methylthio-1-phosphopentane degradation reaction, encoded by UTR4 and ADI1.
- S-methyl-5-thio-D-ribulose 1-phosphate → S-methyl-5-thio-alpha-D-ribose 1-phosphate in the cytoplasm. 5-methylthioribose-1-phosphate isomerase, encoded by MRI1.
- S-adenosylmethioninamine + spermidine → H+ + 5'-S-methyl-5'-thioadenosine + spermine in the cytoplasm. spermine synthase, encoded by SPE4.
- H2O + oxygen + spermine → 3-aminopropanal + hydrogen peroxide + spermidine in the cytoplasm. poylamine oxidase, encoded by FMS1.
- isocitrate → H2O + cis-aconitate in the cytoplasm. cis-aconitate(3-) to isocitrate, encoded by ACO1.
- H2O + cis-aconitate → citrate in the cytoplasm. citrate to cis-aconitate(3-), cytoplasmic, encoded by ACO1.
- citrate → H2O + cis-aconitate in the cytoplasm. citrate to cis-aconitate(3-), cytoplasmic, encoded by ACO1.
- cis-aconitate ⇌ trans-aconitate in the cytoplasm. spontaneous cis-aconitate(3-) to trans-aconitate, no gene assigned.
- H2O + cis-aconitate → isocitrate in the cytoplasm. cis-aconitate(3-) to isocitrate, encoded by ACO1.
- H+ + NADPH + L-2-aminoadipate + ATP → NADP(+) + AMP + diphosphate + L-allysine in the cytoplasm. L-aminoadipate-semialdehyde dehydrogenase (NADPH), encoded by LYS2 and LYS5.
- H+ + NADPH + D-glyceraldehyde → NADP(+) + glycerol in the cytoplasm. alcohol dehydrogenase (glycerol, NADP), encoded by GRE3.
- NAD + H2O + D-glyceraldehyde → 2 H+ + NADH + D-Glycerate in the cytoplasm. D-Glyceraldehyde:NAD+ oxidoreductase, encoded by HFD1.
- 2 H+ + NADH + D-Glycerate → NAD + H2O + D-glyceraldehyde in the cytoplasm. D-Glyceraldehyde:NAD+ oxidoreductase, encoded by HFD1.
- ATP + D-fructose 1-phosphate → H+ + ADP + D-fructose 1,6-bisphosphate in the cytoplasm. fructose-1-phosphate kinase, no gene assigned.
- ATP + glycerone → H+ + ADP + dihydroxyacetone phosphate in the cytoplasm. dihydroxyacetone kinase, encoded by DAK1.
- H+ + ADP + 6-phospho-D-gluconate → ATP + D-gluconate in the cytoplasm. ATP:D-Gluconate 6-phosphotransferase, no gene assigned.
- ATP + D-gluconate → H+ + ADP + 6-phospho-D-gluconate in the cytoplasm. ATP:D-Gluconate 6-phosphotransferase, encoded by YDR248C.
- 6-phospho-D-gluconate → phosphate + D-gluconate in the cytoplasm. 6-phosphogluconate phosphatase, no gene assigned.
- H2O + 6-O-phosphono-D-glucono-1,5-lactone → H+ + 6-phospho-D-gluconate in the cytoplasm. 6-phosphogluconolactonase, encoded by SOL3.
- H+ + orotidine 5'-(dihydrogen phosphate) → CO2 + UMP in the cytoplasm. orotidine-5'-phosphate decarboxylase, encoded by URA3.
- H+ + H2O + guanine → ammonium + 9H-xanthine in the cytoplasm. guanine deaminase, encoded by GUD1.
- ATP + adenosine → H+ + AMP + ADP in the cytoplasm. adenosine kinase, encoded by ADO1.
- (2R,3S)-3-isopropylmalate → H2O + 2-isopropylmaleic acid in the cytoplasm. 3-isopropylmalate dehydratase, encoded by LEU1.
- NAD + (2R,3S)-3-isopropylmalate → H+ + NADH + (2S)-2-isopropyl-3-oxosuccinate in the cytoplasm. 3-isopropylmalate dehydrogenase, encoded by LEU2.
- H+ + (2S)-2-isopropyl-3-oxosuccinate → 4-methyl-2-oxopentanoate + CO2 in the cytoplasm. 2-oxo-4-methyl-3-carboxypentanoate decarboxylation, encoded by BAT2.
- H2O + D-erythrose 4-phosphate + phosphoenolpyruvate → 7-phospho-2-dehydro-3-deoxy-D-arabino-heptonic acid + phosphate in the mitochondrion. 2-deoxy-D-arabino-heptulosonate 7-phosphate synthetase, encoded by ARO3.
- H2O + D-erythrose 4-phosphate + phosphoenolpyruvate → 7-phospho-2-dehydro-3-deoxy-D-arabino-heptonic acid + phosphate in the mitochondrion. 2-deoxy-D-arabino-heptulosonate 7-phosphate synthetase, encoded by ARO4.
- H+ + (2S)-2-isopropyl-3-oxosuccinate → CO2 + 4-methyl-2-oxopentanoate in the mitochondrion. 2-oxo-4-methyl-3-carboxypentanoate decarboxylation, encoded by BAT1.
- L-glutamate + 4-methyl-2-oxopentanoate → 2-oxoglutarate + L-leucine in the mitochondrion. leucine transaminase, encoded by BAT1.
- 2-oxoglutarate + L-isoleucine → L-glutamate + (S)-3-methyl-2-oxopentanoate in the mitochondrion. isoleucine transaminase, encoded by BAT1.
- L-glutamate + (S)-3-methyl-2-oxopentanoate → 2-oxoglutarate + L-isoleucine in the mitochondrion. isoleucine transaminase, encoded by BAT1.
- 2-oxoglutarate + L-alanine → pyruvate + L-glutamate in the mitochondrion. L-alanine transaminase, encoded by ALT1.
- H+ + L-glutamate + NADH → 1-pyrroline-5-carboxylate + 2 H2O + NAD in the mitochondrion. 1-pyrroline-5-carboxylate dehydrogenase, encoded by PUT2.
- 1-pyrroline-5-carboxylate + 2 H2O + NAD → H+ + L-glutamate + NADH in the mitochondrion. 1-pyrroline-5-carboxylate dehydrogenase, encoded by PUT2.
- L-glutamate + 2-acetamido-5-oxopentanoate → 2-oxoglutarate + N(2)-acetyl-L-ornithine in the mitochondrion. acteylornithine transaminase, encoded by ARG8.
- 2-oxoglutarate + erythro-4-hydroxy-L-glutamic acid → L-glutamate + 4-hydroxy-2-oxoglutarate in the mitochondrion. L-erythro-4-hydroxyglutamate:2-oxoglutarate aminotransferase, encoded by AAT1.
- L-glutamate + oxaloacetate → 2-oxoglutarate + L-aspartate in the mitochondrion. aspartate transaminase, encoded by AAT1.
- 2-oxoglutarate + L-leucine → L-glutamate + 4-methyl-2-oxopentanoate in the mitochondrion. leucine transaminase, encoded by BAT1.
- L-glutamate + ATP + tRNA(Glu) → AMP + diphosphate + Glu-tRNA(Glu) in the mitochondrion. glutamyl-tRNA synthetase, encoded by MSE1.
- pyruvate + L-glutamate → 2-oxoglutarate + L-alanine in the mitochondrion. L-alanine transaminase, encoded by ALT1.
- H+ + 2-oxoglutarate + lipoamide → CO2 + S(8)-succinyldihydrolipoamide in the mitochondrion. oxoglutarate dehydrogenase (lipoamide), encoded by KGD2 and LPD1 and KGD1.
- CoA + S(8)-succinyldihydrolipoamide → succinyl-CoA + dihydrolipoamide in the mitochondrion. oxoglutarate dehydrogenase (dihydrolipoamide S-succinyltransferase), encoded by KGD2 and LPD1 and KGD1.
- NAD + dihydrolipoamide → H+ + NADH + lipoamide in the mitochondrion. glycine-cleavage complex (lipoamide), encoded by GCV3 and GCV1 and LPD1 and GCV2.
- H+ + L-glycine + lipoamide → CO2 + S(8)-aminomethyldihydrolipoamide in the mitochondrion. glycine-cleavage complex (lipoamide), encoded by GCV3 and GCV1 and LPD1 and GCV2.
- THF + S(8)-aminomethyldihydrolipoamide → 5,10-methylenetetrahydrofolate + ammonium + dihydrolipoamide in the mitochondrion. glycine-cleavage system (lipoamide), encoded by GCV3 and GCV1 and LPD1 and GCV2.
- H2O + 3-methyl-2-oxobutanoate + 5,10-methylenetetrahydrofolate → 2-dehydropantoate + THF in the mitochondrion. 3-methyl-2-oxobutanoate hydroxymethyltransferase, encoded by ECM31.
- ATP + THF + formate → phosphate + ADP + 10-formyl-THF in the mitochondrion. formate-tetrahydrofolate ligase, encoded by MIS1.
- phosphate + ADP + 10-formyl-THF → ATP + THF + formate in the mitochondrion. formate-tetrahydrofolate ligase, encoded by MIS1.
- NAD + THF + L-glycine → NADH + CO2 + 5,10-methylenetetrahydrofolate + ammonium in the mitochondrion. glycine cleavage system, encoded by GCV3 and GCV1 and LPD1 and GCV2.
- H2O + 5,10-methylenetetrahydrofolate + L-glycine → THF + L-serine in the mitochondrion. glycine hydroxymethyltransferase, encoded by SHM1.
- THF + L-serine → H2O + 5,10-methylenetetrahydrofolate + L-glycine in the mitochondrion. glycine hydroxymethyltransferase, encoded by SHM1.
- 5,10-methylenetetrahydrofolate + NADP(+) → NADPH + 5,10-methenyl-THF in the mitochondrion. methylenetetrahydrofolate dehydrogenase (NADP), encoded by MIS1.
- H2O + 5,10-methenyl-THF → H+ + 10-formyl-THF in the mitochondrion. methenyltetrahydrifikate cyclohydrolase, encoded by MIS1.
- H+ + 10-formyl-THF → H2O + 5,10-methenyl-THF in the mitochondrion. methenyltetrahydrifikate cyclohydrolase, encoded by MIS1.
- NADPH + 5,10-methenyl-THF → 5,10-methylenetetrahydrofolate + NADP(+) in the mitochondrion. methylenetetrahydrofolate dehydrogenase (NADP), encoded by MIS1.
- H2O + NADP(+) + acetaldehyde → 2 H+ + NADPH + acetate in the mitochondrion. aldehyde dehydrogenase (acetylaldehyde, NADP), encoded by ALD5.
- ATP + CoA + acetate → AMP + acetyl-CoA + diphosphate in the mitochondrion. acetyl-CoA synthetase, encoded by ACS1.
- H2O + 3-methyl-2-oxobutanoate + acetyl-CoA → H+ + 2-isopropylmalate + CoA in the mitochondrion. 2-isopropylmalate synthase, encoded by LEU4.
- acetyl-CoA + ACP1 → CoA + acetyl-ACP in the mitochondrion. acetyl-CoA ACP transacylase, encoded by ACP1.
- CoA + acetyl-ACP → acetyl-CoA + ACP1 in the mitochondrion. acetyl-CoA ACP transacylase, encoded by ACP1.
- 2 acetyl-CoA → CoA + acetoacetyl-CoA in the mitochondrion. acetyl-CoA C-acetyltransferase, encoded by ERG10.
- CoA + acetoacetyl-CoA → 2 acetyl-CoA in the mitochondrion. acetyl-CoA C-acetyltransferase, encoded by ERG10.
- ATP + acetyl-CoA + bicarbonate → H+ + phosphate + ADP + malonyl-CoA in the mitochondrion. acetyl-Coa carboxylase, encoded by HFA1.
- ACP1 + malonyl-CoA → CoA + carboxyacetyl-ACP in the mitochondrion. malonyl-CoA-ACP transacylase, encoded by ACP1 and MCT1.
- CoA + carboxyacetyl-ACP → ACP1 + malonyl-CoA in the mitochondrion. malonyl-CoA-ACP transacylase, encoded by ACP1 and MCT1.
- ACP1 + Protein N6-(octanoyl)lysine → octanoyl-ACP + Apoprotein in the mitochondrion. octanoyl-[acp]:protein N6-octanoyltransferase, encoded by LIP2.
- octanoyl-ACP + Apoprotein → ACP1 + Protein N6-(octanoyl)lysine in the mitochondrion. octanoyl-[acp]:protein N6-octanoyltransferase, encoded by LIP2.
- ACP1 + Protein N6-(lipoyl)lysine → Apoprotein + Lipoyl-[acp] in the mitochondrion. lipoyl-[acp]:protein N6-lipoyltransferase, encoded by LIP2.
- Apoprotein + Lipoyl-[acp] → ACP1 + Protein N6-(lipoyl)lysine in the mitochondrion. lipoyl-[acp]:protein N6-lipoyltransferase, encoded by LIP2.
- 2 L-methionine + Protein N6-(lipoyl)lysine + 2 5'-Deoxyadenosine → 2 S-adenosyl-L-methionine + Protein N6-(octanoyl)lysine + 2 Sulfur donor in the mitochondrion. protein N6-(octanoyl)lysine:sulfur sulfurtransferase, encoded by LIP5.
- 2-hexaprenyl-6-methoxy-1,4-benzoquinone + S-adenosyl-L-methionine → H+ + 2-hexaprenyl-6-methoxy-3-methyl-1,4-benzoquinone + S-adenosyl-L-homocysteine in the mitochondrion. 2-hexaprenyl-6-methoxy-1,4-benzoquinone methyltransferase, encoded by COQ4 and COQ8 and COQ6 and COQ9 and COQ5 and COQ3 and CAT5.
- H+ + NADH + 2-hexaprenyl-6-methoxy-3-methyl-1,4-benzoquinone + oxygen → H2O + NAD + 2-hexaprenyl-5-hydroxy-6-methoxy-3-methyl-1,4-benzoquinone in the mitochondrion. quinone oxidoreductase, encoded by COQ4 and COQ8 and COQ6 and COQ9 and COQ5 and COQ3 and CAT5.
- H+ + S-adenosyl-L-methionine + 2-hexaprenyl-5-hydroxy-6-methoxy-3-methyl-1,4-benzoquinone → S-adenosyl-L-homocysteine + ubiquinol-6 in the mitochondrion. hexaprenyldihydroxybenzoate methyltransferase, encoded by COQ4 and COQ8 and COQ6 and COQ9 and COQ5 and COQ3 and CAT5.
- S-adenosyl-L-methionine + 3-hexaprenyl-4,5-dihydroxybenzoic acid → H+ + S-adenosyl-L-homocysteine + 3-hexaprenyl-4-hydroxy-5-methoxybenzoic acid in the mitochondrion. S-adenosyl-L-methionine:3-hexaprenyl-4,5-dihydroxylate O-methyltransferase, encoded by COQ4 and COQ8 and COQ6 and COQ9 and COQ5 and COQ3 and CAT5.
- H+ + 3-hexaprenyl-4-hydroxy-5-methoxybenzoic acid → CO2 + 2-hexaprenyl-6-methoxyphenol in the mitochondrion. 3-hexaprenyl-4-hydroxy-5-methoxybenzoate decarboxylase, encoded by PAD1 and FDC1.
- 2-hexaprenyl-6-methoxyphenol + oxygen → H2O + 2-hexaprenyl-6-methoxy-1,4-benzoquinone in the mitochondrion. 2-hexaprenyl-6-methoxyphenol monooxygenase, encoded by COQ4 and COQ8 and COQ6 and COQ9 and COQ5 and COQ3 and CAT5.
- 2 S-adenosyl-L-methionine + Protein N6-(octanoyl)lysine + 2 Sulfur donor → 2 L-methionine + Protein N6-(lipoyl)lysine + 2 5'-Deoxyadenosine in the mitochondrion. protein N6-(octanoyl)lysine:sulfur sulfurtransferase, encoded by LIP5.
- ATP + L-methionine + tRNA(Met) → AMP + diphosphate + Met-tRNA(Met) in the mitochondrion. methionyl-tRNA synthetase, encoded by MSM1.
- 10-formyl-THF + Met-tRNA(Met) → H+ + THF + fMet-tRNA(fMet) in the mitochondrion. methionyl-tRNA formyltransferase, encoded by FMT1.
- THF + S(8)-aminomethyldihydrolipoylprotein → 5,10-methylenetetrahydrofolate + ammonium + dihydrolipoylprotein in the mitochondrion. glycine-cleavage complex (lipoylprotein), encoded by GCV3 and GCV1 and LPD1 and GCV2.
- NAD + dihydrolipoylprotein → H+ + NADH + lipoylprotein in the mitochondrion. glycine-cleavage complex (lipoylprotein), encoded by GCV3 and GCV1 and LPD1 and GCV2.
- H+ + L-glycine + lipoylprotein → CO2 + S(8)-aminomethyldihydrolipoylprotein in the mitochondrion. glycine-cleavage complex (lipoylprotein), encoded by GCV3 and GCV1 and LPD1 and GCV2.
- 2 L-methionine + Lipoyl-[acp] + 2 5'-Deoxyadenosine → 2 S-adenosyl-L-methionine + octanoyl-ACP + 2 Sulfur donor in the mitochondrion. octanoyl-[acp]:sulfur sulfurtransferase, encoded by LIP5.
- 2 S-adenosyl-L-methionine + octanoyl-ACP + 2 Sulfur donor → 2 L-methionine + Lipoyl-[acp] + 2 5'-Deoxyadenosine in the mitochondrion. octanoyl-[acp]:sulfur sulfurtransferase, encoded by LIP5.
- H+ + acetyl-ACP + carboxyacetyl-ACP → CO2 + ACP1 + acetoacetyl-ACP in the mitochondrion. B-ketoacyl-ACP synthase (acetoacetyl-ACP), encoded by CEM1 and ACP1.
- H+ + NADPH + acetoacetyl-ACP → NADP(+) + 3-hydroxybutanoyl-ACP in the mitochondrion. 3-oxoacyl-ACP reductase (3-hydroxybutanoyl-ACP), encoded by OAR1.
- H2O + NADP(+) + acetaldehyde → 2 H+ + NADPH + acetate in the mitochondrion. aldehyde dehydrogenase (acetylaldehyde, NADP), encoded by ALD4.
- succinyl-CoA + acetate → acetyl-CoA + succinate in the mitochondrion. succinyl-CoA:acetate CoA transferase, encoded by ACH1.
- H2O + acetyl-CoA → H+ + CoA + acetate in the mitochondrion. acetyl-CoA hydrolase, encoded by ACH1.
- acetate + L-cysteine → O-acetyl-L-serine + hydrogen sulfide in the mitochondrion. O3-acetyl-L-serine:hydrogen-sulfide 2-amino-2-carboxyethyltransferase; O3-acetyl-L-serine acetate-lyase (adding hydrogen sulfide), encoded by MCY1.
- O-acetyl-L-serine + hydrogen sulfide → acetate + L-cysteine in the mitochondrion. O3-acetyl-L-serine:hydrogen-sulfide 2-amino-2-carboxyethyltransferase; O3-acetyl-L-serine acetate-lyase (adding hydrogen sulfide), encoded by MCY1.
- (sulfur carrier)-H + L-cysteine → L-alanine + (sulfur carrier)-SH in the mitochondrion. L-cysteine:sulfur-acceptor sulfurtransferase, encoded by NFS1.
- L-alanine + (sulfur carrier)-SH → (sulfur carrier)-H + L-cysteine in the mitochondrion. L-cysteine:sulfur-acceptor sulfurtransferase, encoded by NFS1.
- H2O + acetyl-CoA + oxaloacetate → H+ + CoA + citrate in the mitochondrion. citrate synthase, encoded by CIT1.
- citrate → H2O + cis-aconitate in the mitochondrion. citrate to cis-aconitate(3-), encoded by ACO1.
- H2O + cis-aconitate → isocitrate in the mitochondrion. cis-aconitate(3-) to isocitrate, encoded by ACO1.
- isocitrate → H2O + cis-aconitate in the mitochondrion. cis-aconitate(3-) to isocitrate, encoded by ACO1.
- H2O + cis-aconitate → citrate in the mitochondrion. citrate to cis-aconitate(3-), encoded by ACO1.
- citrate → isocitrate in the mitochondrion. citrate hydroxymutase, encoded by ACO2. Closed in the default model.
- NAD + isocitrate → NADH + CO2 + 2-oxoglutarate in the mitochondrion. isocitrate dehydrogenase (NAD+), encoded by IDH1 and IDH2.
- 2-oxoglutarate + L-valine → L-glutamate + 3-methyl-2-oxobutanoate in the mitochondrion. valine transaminase, mitochondiral, encoded by BAT1.
- L-glutamate + 3-methyl-2-oxobutanoate → 2-oxoglutarate + L-valine in the mitochondrion. valine transaminase, mitochondiral, encoded by BAT1.
- H2O + acetyl-CoA + 2-oxoglutarate → H+ + CoA + homocitrate in the mitochondrion. homocitrate synthase, encoded by LYS21.
- homocitrate → H2O + but-1-ene-1,2,4-tricarboxylic acid in the mitochondrion. 2-methylcitrate dehydratase, encoded by LYS4.